Pathway: Metabolic pathways - Agarivorans sp. OAG1 (part 7 of 8)
KEGG pathway agar01100
Organism: Agarivorans sp. OAG1 (Prokaryotes > Bacteria > other Gammaproteobacteria > Agarivorans)
Genes are placed on KEGG's reference pathway by orthology. The organism may not use every step.

[Further reactions]
CMP <=> Cytidine. CMP + H2O <=> Cytidine + Orthophosphate (R00511, EC 3.1.3.5, 3.1.3.-). Catalysed by 5'-nucleotidase: OAG1_25590; 5'-nucleotidase: OAG1_24080; 5'/3'-nucleotidase: surE; pyrimidine 5'-nucleotidase: OAG1_09170; 5'-nucleotidase / UDP-sugar diphosphatase: ushA, OAG1_33440.
Cytidine <=> Uridine. Cytidine + H2O <=> Uridine + Ammonia (R01878, EC 3.5.4.5). Catalysed by cytidine deaminase: cdd (OAG1_18680).
Uracil <=> Cytosine. Cytosine + H2O <=> Uracil + Ammonia (R00974, EC 3.5.4.1). Catalysed by cytosine/creatinine deaminase: codA (OAG1_02770).
Cytidine <=> Cytosine. Cytidine + Orthophosphate <=> Cytosine + alpha-D-Ribose 1-phosphate (R02296, EC 2.4.2.2). Catalysed by purine/pyrimidine-nucleoside phosphorylase: OAG1_32390.
CMP <=> Cytidine. ATP + Cytidine <=> ADP + CMP (R00513, EC 2.7.1.48). Catalysed by uridine kinase: udk (OAG1_19550).
CMP <=> Cytidine. UTP + Cytidine <=> UDP + CMP (R00516). Catalysed by uridine kinase: udk.
CMP <=> Cytidine. GTP + Cytidine <=> GDP + CMP (R00517, EC 2.7.1.48). Catalysed by uridine kinase: udk.
CMP <=> Cytidine. dATP + Cytidine <=> dADP + CMP (R01548). Catalysed by uridine kinase: udk.
CMP <=> Cytidine. dGTP + Cytidine <=> dGDP + CMP (R02091). Catalysed by uridine kinase: udk.
CMP <=> Cytidine. dCTP + Cytidine <=> dCDP + CMP (R02371). Catalysed by uridine kinase: udk.
CMP <=> Cytidine. dUTP + Cytidine <=> dUDP + CMP (R02372). Catalysed by uridine kinase: udk.
CDP <=> CMP. ATP + CMP <=> ADP + CDP (R00512, EC 2.7.4.25). Catalysed by CMP/dCMP kinase: cmk (OAG1_16320).
dUDP <=> dUMP. ATP + dUMP <=> ADP + dUDP (R02098, EC 2.7.4.9). Catalysed by dTMP kinase: tmk.
dUMP <=> dCMP. dCMP + H2O <=> dUMP + Ammonia (R01663, EC 3.5.4.12). Catalysed by dCMP deaminase: OAG1_24300.
dUTP <=> UTP. UTP + Formate <=> dUTP + CO2 + H2O (R11635, EC 1.1.98.6). Catalysed by ribonucleoside-triphosphate reductase (formate): nrdD.
CTP <=> dCTP. CTP + Formate <=> dCTP + CO2 + H2O (R11636, EC 1.1.98.6). Catalysed by ribonucleoside-triphosphate reductase (formate): nrdD.
Glutaconyl-1-CoA <=> Crotonoyl-CoA. Glutaconyl-1-CoA <=> Crotonoyl-CoA + CO2 (R03028, EC 1.3.8.6, 7.2.4.5). Catalysed by carboxybiotin decarboxylase: OAG1_13010.
L-Serine <=> D-Serine (R00589, EC 5.1.1.10). Catalysed by amino-acid racemase: OAG1_01320.
L-Serine <=> Dehydroalanine. L-Serine <=> Dehydroalanine + H2O (R00590, EC 4.3.1.17). Catalysed by L-serine dehydratase: sdaA-2.
L-Serine <=> 5,10-Methylenetetrahydromethanopterin. L-Serine + 5,6,7,8-Tetrahydromethanopterin <=> 5,10-Methylenetetrahydromethanopterin + Glycine + H2O (R09099, EC 2.1.2.1). Catalysed by glycine hydroxymethyltransferase: glyA.
N-Acetyl-D-glucosamine <=> N-Acetyl-alpha-D-glucosamine 1-phosphate. N-Acetyl-D-glucosamine + ATP <=> N-Acetyl-alpha-D-glucosamine 1-phosphate + ADP (R08968, EC 2.7.1.162, 2.7.1.-). Catalysed by N-acetylmuramate 1-kinase: OAG1_05430.
Chitobiose <=> N-Acetyl-D-glucosamine. Chitobiose + H2O <=> 2 N-Acetyl-D-glucosamine (R00022, EC 3.2.1.52). Catalysed by beta-N-acetylhexosaminidase: nagZ (OAG1_17960).
Uroporphyrinogen I <=> Coproporphyrinogen I. Uroporphyrinogen I <=> Coproporphyrinogen I + 4 CO2 (R04972, EC 4.1.1.37). Catalysed by uroporphyrinogen decarboxylase: hemE.
Heme <=> Heme O. Heme + H2O + trans,trans-Farnesyl diphosphate <=> Heme O + Diphosphate (R07411, EC 2.5.1.141). Catalysed by heme o synthase: cyoE (OAG1_03540).
Heme O <=> Heme A. Heme O + H2O + 2 Acceptor <=> Heme A + 2 Reduced acceptor (R07412, EC 1.17.99.9). Catalysed by heme a synthase: ctaA (OAG1_03530).
Hydroxyproline <=> L-1-Pyrroline-3-hydroxy-5-carboxylate. Hydroxyproline + NAD+ <=> L-1-Pyrroline-3-hydroxy-5-carboxylate + NADH + H+ (R03291, EC 1.5.1.2). Catalysed by pyrroline-5-carboxylate reductase: proC.
Hydroxyproline <=> L-1-Pyrroline-3-hydroxy-5-carboxylate. Hydroxyproline + NADP+ <=> L-1-Pyrroline-3-hydroxy-5-carboxylate + NADPH + H+ (R03293, EC 1.5.1.2). Catalysed by pyrroline-5-carboxylate reductase: proC.
alpha-D-Ribose 1-phosphate <=> D-Ribose 5-phosphate (R01057, EC 5.4.2.2, 5.4.2.7). Catalysed by phosphoglucomutase: pgm; phosphopentomutase: deoB (OAG1_08290).
UMP <=> UTP. UTP + H2O <=> UMP + Diphosphate (R00662, EC 3.6.1.9, 3.6.1.-). Catalysed by nucleoside triphosphate diphosphatase: mazG; nucleoside triphosphate pyrophosphatase: OAG1_35750.
UMP <=> Uridine. UMP + H2O <=> Uridine + Orthophosphate (R00963, EC 3.1.3.5, 3.1.3.-). Catalysed by 5'-nucleotidase: OAG1_25590; 5'-nucleotidase: OAG1_24080; 5'/3'-nucleotidase: surE; pyrimidine 5'-nucleotidase: OAG1_09170; 5'-nucleotidase / UDP-sugar diphosphatase: ushA, OAG1_33440.
UMP <=> Uracil. UMP + Diphosphate <=> Uracil + 5-Phospho-alpha-D-ribose 1-diphosphate (R00966, EC 2.4.2.9). Catalysed by uracil phosphoribosyltransferase: upp (OAG1_29750).
UMP <=> Uridine. UTP + Uridine <=> UDP + UMP (R00967). Catalysed by uridine kinase: udk.
UMP <=> Uridine. GTP + Uridine <=> GDP + UMP (R00968, EC 2.7.1.48). Catalysed by uridine kinase: udk.
UMP <=> Uridine. ITP + Uridine <=> IDP + UMP (R00970). Catalysed by uridine kinase: udk.
UMP <=> Uridine. dGTP + Uridine <=> dGDP + UMP (R01880). Catalysed by uridine kinase: udk.
UMP <=> Uridine. dTTP + Uridine <=> dTDP + UMP (R02097). Catalysed by uridine kinase: udk.
UMP <=> Uridine. dCTP + Uridine <=> dCDP + UMP (R02327). Catalysed by uridine kinase: udk.
UMP <=> Uridine. dUTP + Uridine <=> dUDP + UMP (R02332). Catalysed by uridine kinase: udk.
UMP <=> Uracil. UMP + H2O <=> Uracil + D-Ribose 5-phosphate (R12955, EC 3.2.2.10). Catalysed by pyrimidine/purine-5'-nucleotide nucleosidase: OAG1_26870.
Riboflavin <=> FMN. FMN + H2O <=> Riboflavin + Orthophosphate (R00548, EC 3.1.3.102). Catalysed by FMN hydrolase / 5-amino-6-(5-phospho-D-ribitylamino)uracil phosphatase: OAG1_40050.
Thiamin diphosphate <=> Thiamin monophosphate. Thiamin diphosphate + H2O <=> Thiamin monophosphate + Orthophosphate (R00615, EC 3.6.1.-). Catalysed by ribosome biogenesis GTPase / thiamine phosphate phosphatase: rsgA1, rsgA2.
Thiamin diphosphate <=> Thiamin triphosphate. Thiamin diphosphate + ADP <=> Thiamin triphosphate + AMP (R11319, EC 2.7.4.3). Catalysed by adenylate kinase: adk.
Inositol 1-phosphate <=> myo-Inositol. Inositol 1-phosphate + H2O <=> myo-Inositol + Orthophosphate (R01185, EC 3.1.3.25). Catalysed by myo-inositol-1(or 4)-monophosphatase: OAG1_27200.
Menaquinone <=> Menaquinol. Menaquinone + H+ + NADH <=> Menaquinol + NAD+ (R02964, EC 1.6.5.2). Catalysed by NAD(P)H dehydrogenase (quinone): OAG1_12470; NAD(P)H dehydrogenase (quinone): OAG1_10660.
2-Polyprenyl-6-methoxyphenol <=> 2-Polyprenyl-6-methoxy-1,4-benzoquinone. 2-Polyprenyl-6-methoxyphenol + Oxygen <=> 2-Polyprenyl-6-methoxy-1,4-benzoquinone + H2O (R08773, EC 1.14.13.-). Catalysed by 2-octaprenyl-6-methoxyphenol hydroxylase: OAG1_33740.
2-Polyprenyl-6-methoxy-1,4-benzoquinone <=> 2-Polyprenyl-3-methyl-6-methoxy-1,4-benzoquinone. 2-Polyprenyl-6-methoxy-1,4-benzoquinone + S-Adenosyl-L-methionine <=> 2-Polyprenyl-3-methyl-6-methoxy-1,4-benzoquinone + S-Adenosyl-L-homocysteine (R08774). Catalysed by demethylmenaquinone methyltransferase / 2-methoxy-6-polyprenyl-1,4-benzoquinol methylase: ubiE.
2-Polyprenyl-3-methyl-6-methoxy-1,4-benzoquinone <=> 2-Polyprenyl-3-methyl-5-hydroxy-6-methoxy-1,4-benzoquinone. 2-Polyprenyl-3-methyl-6-methoxy-1,4-benzoquinone + Reduced acceptor + Oxygen <=> 2-Polyprenyl-3-methyl-5-hydroxy-6-methoxy-1,4-benzoquinone + Acceptor + H2O (R08775, EC 1.14.13.-). Catalysed by 3-demethoxyubiquinol 3-hydroxylase: OAG1_13820.
Links Ubiquinol and Ubiquinone. 2 Ubiquinol + Oxygen + 4 H+ <=> 2 Ubiquinone + 2 H2O + 4 H+ (R11325, EC 7.1.1.7). Catalysed by cytochrome bd ubiquinol oxidase subunit I: OAG1_41970; cytochrome bd ubiquinol oxidase subunit II: OAG1_41960.
meso-2,6-Diaminoheptanedioate <=> UDP-N-acetylmuramoyl-L-alanyl-gamma-D-glutamyl-meso-2,6-diaminopimelate. ATP + UDP-N-acetylmuramoyl-L-alanyl-D-glutamate + meso-2,6-Diaminoheptanedioate <=> ADP + Orthophosphate + UDP-N-acetylmuramoyl-L-alanyl-gamma-D-glutamyl-meso-2,6-diaminopimelate (R02788, EC 6.3.2.13). Catalysed by UDP-N-acetylmuramoyl-L-alanyl-D-glutamate--2,6-diaminopimelate ligase: murE (OAG1_35290).
UDP-N-acetylmuramoyl-L-alanyl-gamma-D-glutamyl-meso-2,6-diaminopimelate <=> UDP-N-acetylmuramoyl-L-alanyl-D-glutamyl-6-carboxy-L-lysyl-D-alanyl-D-alanine. ATP + UDP-N-acetylmuramoyl-L-alanyl-gamma-D-glutamyl-meso-2,6-diaminopimelate + D-Alanyl-D-alanine <=> ADP + Orthophosphate + UDP-N-acetylmuramoyl-L-alanyl-D-glutamyl-6-carboxy-L-lysyl-D-alanyl-D-alanine (R04617, EC 6.3.2.10). Catalysed by UDP-N-acetylmuramoyl-tripeptide--D-alanyl-D-alanine ligase: murF (OAG1_35280).
UDP-N-acetylmuramoyl-L-alanyl-D-glutamyl-6-carboxy-L-lysyl-D-alanyl-D-alanine <=> Undecaprenyl-diphospho-N-acetylmuramoyl-L-alanyl-D-glutamyl-meso-2,6-diaminopimeloyl-D-alanyl-D-alanine. UDP-N-acetylmuramoyl-L-alanyl-D-glutamyl-6-carboxy-L-lysyl-D-alanyl-D-alanine + di-trans,poly-cis-Undecaprenyl phosphate <=> UMP + Undecaprenyl-diphospho-N-acetylmuramoyl-L-alanyl-D-glutamyl-meso-2,6-diaminopimeloyl-D-alanyl-D-alanine (R05630, EC 2.7.8.13). Catalysed by phospho-N-acetylmuramoyl-pentapeptide-transferase: mraY (OAG1_35270).
Undecaprenyl-diphospho-N-acetylmuramoyl-L-alanyl-D-glutamyl-meso-2,6-diaminopimeloyl-D-alanyl-D-alanine <=> Undecaprenyl-diphospho-N-acetylmuramoyl-(N-acetylglucosamine)-L-alanyl-D-glutamyl-meso-2,6-diaminopimeloyl-D-alanyl-D-alanine. Undecaprenyl-diphospho-N-acetylmuramoyl-L-alanyl-D-glutamyl-meso-2,6-diaminopimeloyl-D-alanyl-D-alanine + UDP-N-acetyl-alpha-D-glucosamine <=> Undecaprenyl-diphospho-N-acetylmuramoyl-(N-acetylglucosamine)-L-alanyl-D-glutamyl-meso-2,6-diaminopimeloyl-D-alanyl-D-alanine + UDP (R05032, EC 2.4.1.227). Catalysed by UDP-N-acetylglucosamine--N-acetylmuramyl-(pentapeptide) pyrophosphoryl-undecaprenol N-acetylglucosamine transferase: murG (OAG1_35240).
UDP-glucose <=> D-Glucose 1-phosphate. UDP-glucose + H2O <=> UMP + D-Glucose 1-phosphate (R00287, EC 3.6.1.9). Catalysed by nucleoside triphosphate diphosphatase: mazG.
Sucrose <=> D-Glucose + D-Fructose. Sucrose + H2O <=> D-Fructose + D-Glucose (R00801, EC 3.2.1.10, 3.2.1.20). Catalysed by oligo-1,6-glucosidase: treC; alpha-glucosidase: OAG1_21770, OAG1_33470.
Cellobiose <=> D-Glucose. Cellobiose + H2O <=> 2 D-Glucose (R00306, EC 3.2.1.21). Catalysed by beta-glucosidase: bglX; beta-glucosidase: OAG1_02050.
Cellobiose <=> D-Glucose 1-phosphate. Cellobiose + Orthophosphate <=> D-Glucose 1-phosphate + D-Glucose (R00952, EC 2.4.1.20). Catalysed by cellobiose phosphorylase: OAG1_02070.
Cellulose <=> Cellodextrin. Cellulose + H2O <=> Cellulose + Cellodextrin (R11307, EC 3.2.1.4). Catalysed by endoglucanase: OAG1_00900, OAG1_25940, OAG1_30650, OAG1_30660, OAG1_30670, OAG1_36870.
Cellodextrin <=> Cellobiose. Cellodextrin + (n-2) H2O <=> (n-2) D-Glucose + Cellobiose (R02887, EC 3.2.1.21). Catalysed by beta-glucosidase: bglX; beta-glucosidase: OAG1_02050.
Cellodextrin <=> Cellobiose (R11308, EC 3.2.1.4). Catalysed by endoglucanase: OAG1_00900, OAG1_25940, OAG1_30650, OAG1_30660, OAG1_30670, OAG1_36870.
beta-D-Glucoside <=> D-Glucose. beta-D-Glucoside + H2O <=> D-Glucose + ROH (R03527, EC 3.2.1.21). Catalysed by beta-glucosidase: bglX; beta-glucosidase: OAG1_02050.
O-Succinyl-L-homoserine <=> 2-Oxobutanoate. O-Succinyl-L-homoserine + H2O <=> 2-Oxobutanoate + Succinate + Ammonia (R00999, EC 2.5.1.48). Catalysed by cystathionine gamma-synthase: metB.
O-Succinyl-L-homoserine <=> L-Homocysteine. O-Succinyl-L-homoserine + Hydrogen sulfide <=> L-Homocysteine + Succinate (R01288, EC 2.5.1.48). Catalysed by cystathionine gamma-synthase: metB.
3-Hydroxyanthranilate <=> Cinnavalininate. 2 3-Hydroxyanthranilate + 4 Oxygen <=> Cinnavalininate + 2 Superoxide + 2 Hydrogen peroxide + 2 H+ (R02670, EC 1.11.1.21). Catalysed by catalase-peroxidase: katG.
Nicotinate D-ribonucleotide <=> Deamino-NAD+. Deamino-NAD+ + H2O <=> AMP + Nicotinate D-ribonucleotide (R03004, EC 3.6.1.22, 3.6.1.9). Catalysed by NAD+ diphosphatase: nudC (OAG1_04180); nucleoside triphosphate diphosphatase: mazG.
Nicotinate D-ribonucleotide <=> Nicotinate D-ribonucleoside. Nicotinate D-ribonucleotide + H2O <=> Nicotinate D-ribonucleoside + Orthophosphate (R03346, EC 3.1.3.5). Catalysed by 5'-nucleotidase: OAG1_25590; 5'-nucleotidase: OAG1_24080; 5'/3'-nucleotidase: surE; 5'-nucleotidase / UDP-sugar diphosphatase: ushA, OAG1_33440.
Nicotinate D-ribonucleoside <=> Nicotinate. Nicotinate D-ribonucleoside + Orthophosphate <=> Nicotinate + alpha-D-Ribose 1-phosphate + H+ (R02295, EC 2.4.2.1). Catalysed by purine-nucleoside phosphorylase: deoD2.
NAD+ <=> NADP+. ATP + NAD+ <=> ADP + NADP+ (R00104, EC 2.7.1.23). Catalysed by NAD+ kinase: nadK (OAG1_30280).
NAD+ <=> Nicotinamide. NAD+ + Histone N6-acetyl-L-lysine + H2O <=> Nicotinamide + Histone-L-lysine + O-Acetyl-ADP-ribose + H+ (R10633, EC 2.3.1.286). Catalysed by NAD-dependent protein deacetylase/lipoamidase: cobB (OAG1_20870).
NAD+ <=> Nicotinamide. NAD+ + Protein N6-acetyl-L-lysine + H2O <=> Nicotinamide + Protein lysine + O-Acetyl-ADP-ribose + H+ (R10634, EC 2.3.1.286). Catalysed by NAD-dependent protein deacetylase/lipoamidase: cobB.
NAD+ <=> NADP+. NADPH + NAD+ + H+ <=> NADP+ + NADH + H+ (R13176, EC 7.1.1.1). Catalysed by proton-translocating NAD(P)+ transhydrogenase subunit alpha: pntA (OAG1_02340); proton-translocating NAD(P)+ transhydrogenase subunit beta: pntB (OAG1_02330).
dGDP <=> dGTP. dGTP + Pyruvate <=> dGDP + Phosphoenolpyruvate (R01858, EC 2.7.1.40). Catalysed by pyruvate kinase: pyk-3, OAG1_41720.
dGDP <=> dGMP. ATP + dGMP <=> ADP + dGDP (R02090, EC 2.7.4.8). Catalysed by guanylate kinase: gmk.
dCDP <=> dCMP. ATP + dCMP <=> ADP + dCDP (R01665, EC 2.7.4.25). Catalysed by CMP/dCMP kinase: cmk.
1,4-beta-D-Mannan <=> D-Mannose. 1,4-beta-D-Mannan + (n-1) H2O <=> n D-Mannose (R01332, EC 3.2.1.78). Catalysed by mannan endo-1,4-beta-mannosidase: OAG1_32150.
2-(alpha-D-Mannosyl)-3-phosphoglycerate <=> 2-O-(alpha-D-Mannosyl)-D-glycerate. 2-(alpha-D-Mannosyl)-3-phosphoglycerate + H2O <=> 2-O-(alpha-D-Mannosyl)-D-glycerate + Orthophosphate (R05790, EC 3.1.3.70). Catalysed by mannosyl-3-phosphoglycerate phosphatase: OAG1_14520.
L-Alanine <=> Pyruvate. L-Alanine + NAD+ + H2O <=> Pyruvate + Ammonia + NADH + H+ (R00396, EC 1.4.1.1). Catalysed by alanine dehydrogenase: ald_1 (OAG1_37120), ald_2 (OAG1_37600).
L-Alanine <=> D-Alanine (R00401, EC 5.1.1.1). Catalysed by alanine racemase: alr1 (OAG1_34750).
4-Guanidinobutanoate <=> 4-Aminobutanoate. 4-Guanidinobutanoate + H2O <=> 4-Aminobutanoate + Urea (R01990, EC 3.5.3.7). Catalysed by guanidinobutyrase: speB (OAG1_18380).
L-Arginine <=> D-Arginine (R00567, EC 5.1.1.10). Catalysed by amino-acid racemase: OAG1_01320.
4-Guanidinobutanal <=> 4-Guanidinobutanoate. 4-Guanidinobutanal + NAD+ + H2O <=> 4-Guanidinobutanoate + NADH + H+ (R03177, EC 1.2.1.54). Catalysed by 4-guanidinobutyraldehyde dehydrogenase / NAD-dependent aldehyde dehydrogenase: OAG1_02530.
Indole <=> L-Tryptophan. L-Serine + Indole <=> L-Tryptophan + H2O (R00674, EC 4.2.1.20). Catalysed by tryptophan synthase alpha chain: trpA; tryptophan synthase beta chain: trpB, trpB2.
Pyridoxal phosphate <=> Pyridoxamine phosphate. Pyridoxamine phosphate + H2O + Oxygen <=> Pyridoxal phosphate + Ammonia + Hydrogen peroxide (R00277, EC 1.4.3.5). Catalysed by pyridoxamine 5'-phosphate oxidase: pdxH.
Pyridoxamine phosphate <=> Pyridoxamine. ATP + Pyridoxamine <=> ADP + Pyridoxamine phosphate (R02493, EC 2.7.1.35). Catalysed by pyridoxine kinase: pdxY.
D-Gluconic acid <=> D-Glucono-1,5-lactone. D-Glucono-1,5-lactone + H2O <=> D-Gluconic acid (R01519, EC 3.1.1.17). Catalysed by gluconolactonase: gnl.
D-Gluconic acid <=> 6-Phospho-D-gluconate. ATP + D-Gluconic acid <=> ADP + 6-Phospho-D-gluconate (R01737, EC 2.7.1.12). Catalysed by gluconokinase: OAG1_10250.
O-Phospho-L-serine <=> L-Cysteine. O-Phospho-L-serine + Hydrogen sulfide <=> L-Cysteine + Orthophosphate (R07274, EC 2.5.1.47). Catalysed by cysteine synthase: OAG1_29560.
Thymine <=> Thymidine. Thymidine + Orthophosphate <=> Thymine + 2-Deoxy-D-ribose 1-phosphate (R01570, EC 2.4.2.2, 2.4.2.4). Catalysed by thymidine phosphorylase: deoA (OAG1_08280); purine/pyrimidine-nucleoside phosphorylase: OAG1_32390.
Thymidine <=> dTMP. ATP + Thymidine <=> ADP + dTMP (R01567, EC 2.7.1.21). Catalysed by thymidine kinase: tdk (OAG1_16440).
dTTP <=> dTMP. dTTP + H2O <=> dTMP + Diphosphate (R11323, EC 3.6.1.9, 3.6.1.-). Catalysed by nucleoside triphosphate diphosphatase: mazG; nucleoside triphosphate pyrophosphatase: OAG1_35750.
dTMP <=> Thymine. dTMP + H2O <=> Thymine + 2-Deoxy-D-ribose 1-phosphate (R12956, EC 3.2.2.10). Catalysed by pyrimidine/purine-5'-nucleotide nucleosidase: OAG1_26870.
Thymidine <=> dTMP. dTMP + H2O <=> Thymidine + Orthophosphate (R01569, EC 3.1.3.5, 3.1.3.-). Catalysed by 5'-nucleotidase: OAG1_25590; 5'-nucleotidase: OAG1_24080; 5'/3'-nucleotidase: surE; pyrimidine 5'-nucleotidase: OAG1_09170; 5'-nucleotidase / UDP-sugar diphosphatase: ushA, OAG1_33440.
7,8-Diaminononanoate <=> 8-Amino-7-(carboxyamino)nonanoate. 7,8-Diaminononanoate + CO2 <=> 8-Amino-7-(carboxyamino)nonanoate (R12933, EC 6.3.3.3). Catalysed by dethiobiotin synthetase: bioD.
3-Hydroxypimeloyl-CoA <=> 3-Oxopimeloyl-CoA. 3-Hydroxypimeloyl-CoA + NAD+ <=> 3-Oxopimeloyl-CoA + NADH + H+ (R05305, EC 1.1.1.35). Catalysed by 3-hydroxyacyl-CoA dehydrogenase / enoyl-CoA hydratase / 3-hydroxybutyryl-CoA epimerase: fadJ; 3-hydroxyacyl-CoA dehydrogenase / enoyl-CoA hydratase / 3-hydroxybutyryl-CoA epimerase / enoyl-CoA isomerase: fadB.
3-Oxopimeloyl-CoA <=> Glutaryl-CoA. 3-Oxopimeloyl-CoA + CoA <=> Glutaryl-CoA + Acetyl-CoA (R05586, EC 2.3.1.16). Catalysed by acetyl-CoA acyltransferase: fadA, fadI.
Biotin <=> Biotinyl-5'-AMP. ATP + Biotin <=> Diphosphate + Biotinyl-5'-AMP (R01074, EC 6.3.4.15). Catalysed by BirA family transcriptional regulator, biotin operon repressor / biotin---[acetyl-CoA-carboxylase] ligase: birA (OAG1_36570).
Biotinyl-5'-AMP <=> Holo-[carboxylase]. Biotinyl-5'-AMP + Apo-[carboxylase] <=> AMP + Holo-[carboxylase] (R05145, EC 6.3.4.15). Catalysed by BirA family transcriptional regulator, biotin operon repressor / biotin---[acetyl-CoA-carboxylase] ligase: birA.
(S)-Ureidoglycolate <=> Urea. (S)-Ureidoglycolate <=> Glyoxylate + Urea (R00776, EC 4.3.2.3). Catalysed by ureidoglycolate lyase: allA (OAG1_28210).
Urea <=> Urea-1-carboxylate. ATP + Urea + HCO3- <=> ADP + Orthophosphate + Urea-1-carboxylate (R00774, EC 6.3.4.6). Catalysed by urea/guanidine carboxylase: OAG1_22810.
Urea-1-carboxylate <=> CO2. Urea-1-carboxylate + H2O <=> 2 CO2 + 2 Ammonia (R00005, EC 3.5.1.54). Catalysed by allophanate hydrolase: OAG1_22800.
Urea <=> HCO3-. Urea + 2 H2O <=> HCO3- + 2 Ammonia (R13420, EC 3.5.1.5). Catalysed by urease subunit alpha: ureC (OAG1_39500); urease subunit beta: ureB (OAG1_39490); urease subunit gamma: ureA (OAG1_39480).
HCO3- <=> CO2. HCO3- + H+ <=> CO2 + H2O (R10092, EC 4.2.1.1). Catalysed by carbonic anhydrase: OAG1_30250; carbonic anhydrase: OAG1_32160.
Starch <=> Dextrin. Starch <=> Dextrin + Maltose (R02112, EC 3.2.1.1). Catalysed by alpha-amylase: malS_1 (OAG1_00070), malS_2 (OAG1_24350), OAG1_27450, OAG1_27480, OAG1_33190, OAG1_38570; maltose alpha-D-glucosyltransferase / alpha-amylase: OAG1_37700.
Maltodextrin <=> Maltose. Maltodextrin + H2O <=> Maltose (R11262, EC 3.2.1.1). Catalysed by alpha-amylase: malS_1, malS_2, OAG1_27450, OAG1_27480, OAG1_33190, OAG1_38570; maltose alpha-D-glucosyltransferase / alpha-amylase: OAG1_37700.
Maltose <=> D-Glucose. Maltose + H2O <=> 2 D-Glucose (R00028, EC 3.2.1.20). Catalysed by alpha-glucosidase: OAG1_21770, OAG1_33470.
Maltose <=> alpha,alpha-Trehalose (R01557, EC 5.4.99.16). Catalysed by maltose alpha-D-glucosyltransferase / alpha-amylase: OAG1_37700.
Maltose <=> D-Glucose. Amylose + n D-Glucose <=> n Maltose (R05196, EC 2.4.1.25). Catalysed by 4-alpha-glucanotransferase: malQ.
4a-Hydroxytetrahydrobiopterin <=> Dihydrobiopterin. 4a-Hydroxytetrahydrobiopterin <=> Dihydrobiopterin + H2O (R04734, EC 4.2.1.96). Catalysed by 4a-hydroxytetrahydrobiopterin dehydratase: OAG1_10420.
Tetrahydrobiopterin <=> 7,8-Dihydrobiopterin. Tetrahydrobiopterin + NADP+ <=> 7,8-Dihydrobiopterin + NADPH + H+ (R11765, EC 1.5.1.3). Catalysed by dihydrofolate reductase: folA.
Naringenin <=> Naringenin 7-O-beta-D-glucoside. Naringenin 7-O-beta-D-glucoside + H2O <=> Naringenin + beta-D-Glucose (R13081, EC 3.2.1.21). Catalysed by beta-glucosidase: bglX; beta-glucosidase: OAG1_02050.
(S)-4-Hydroxymandelonitrile <=> Dhurrin. Dhurrin + H2O <=> (S)-4-Hydroxymandelonitrile + beta-D-Glucose (R10035, EC 3.2.1.21). Catalysed by beta-glucosidase: bglX; beta-glucosidase: OAG1_02050.
N-Acylsphingosine <=> Glucosylceramide. Glucosylceramide + H2O <=> D-Glucose + N-Acylsphingosine (R01498, EC 3.2.1.45). Catalysed by glucosylceramidase: srfJ (OAG1_07530).
Galactosylceramide <=> Sulfatide. Sulfatide + H2O <=> Galactosylceramide + Sulfate (R04856, EC 3.1.6.1). Catalysed by arylsulfatase: arsA (OAG1_33380).
Reduced FMN <=> Dimethylbenzimidazole. Reduced FMN + Oxygen <=> Dimethylbenzimidazole + D-Erythrose 4-phosphate + H2O (R09083, EC 1.13.11.79). Catalysed by 5,6-dimethylbenzimidazole synthase: OAG1_31010.
Reduced FMN <=> Prenylated FMNH2. Dimethylallyl phosphate + Reduced FMN <=> Prenylated FMNH2 + Orthophosphate (R11225, EC 2.5.1.129). Catalysed by flavin prenyltransferase: ubiX.
S-(Hydroxymethyl)glutathione <=> S-Formylglutathione. S-(Hydroxymethyl)glutathione + NAD+ <=> S-Formylglutathione + NADH + H+ (R06983, EC 1.1.1.284). Catalysed by S-(hydroxymethyl)glutathione dehydrogenase / alcohol dehydrogenase: frmA.
S-Formylglutathione <=> Formate. S-Formylglutathione + H2O <=> Formate + Glutathione (R00527, EC 3.1.2.12). Catalysed by S-formylglutathione hydrolase: frmB (OAG1_25950).
Methylamine <=> N-Methyl-L-glutamate. Methylamine + L-Glutamate <=> Ammonia + N-Methyl-L-glutamate (R01586, EC 2.1.1.21). Catalysed by methylamine---glutamate N-methyltransferase subunit C: OAG1_02710.
Trimethylamine <=> Trimethylamine N-oxide. Trimethylamine + 2 Ferricytochrome c + H2O <=> Trimethylamine N-oxide + 2 Ferrocytochrome c + 2 H+ (R02560, EC 1.7.2.3). Catalysed by trimethylamine-N-oxide reductase (cytochrome c): torA (OAG1_39630).
Molybdoenzyme molybdenum cofactor <=> Guanylyl molybdenum cofactor. Molybdoenzyme molybdenum cofactor + GTP <=> Guanylyl molybdenum cofactor + Diphosphate (R11581, EC 2.7.7.77). Catalysed by molybdenum cofactor guanylyltransferase: mobA (OAG1_19430).
5-Oxoproline <=> L-Glutamate. ATP + 5-Oxoproline + 2 H2O <=> ADP + Orthophosphate + L-Glutamate (R00251, EC 3.5.2.9). Catalysed by 5-oxoprolinase (ATP-hydrolysing) subunit A: OAG1_22440; 5-oxoprolinase (ATP-hydrolysing) subunit C: OAG1_22460.
Propanoate <=> Propanoyl-CoA. ATP + Propanoate + CoA <=> AMP + Diphosphate + Propanoyl-CoA (R00925, EC 6.2.1.1, 6.2.1.17). Catalysed by acetyl-CoA synthetase: acsA; propionyl-CoA synthetase: OAG1_00620.
Propanoate <=> Propanoyl phosphate. ATP + Propanoate <=> ADP + Propanoyl phosphate (R01353, EC 2.7.2.1). Catalysed by acetate kinase: ackA.
D-Tagatose 6-phosphate <=> D-Tagatose 1,6-bisphosphate. D-Tagatose 6-phosphate + ATP <=> D-Tagatose 1,6-bisphosphate + ADP (R03236, EC 2.7.1.11). Catalysed by 6-phosphofructokinase 1: pfkA.
D-Tagatose 6-phosphate <=> D-Tagatose 1,6-bisphosphate. CTP + D-Tagatose 6-phosphate <=> CDP + D-Tagatose 1,6-bisphosphate (R03237, EC 2.7.1.11). Catalysed by 6-phosphofructokinase 1: pfkA.
D-Tagatose 6-phosphate <=> D-Tagatose 1,6-bisphosphate. UTP + D-Tagatose 6-phosphate <=> UDP + D-Tagatose 1,6-bisphosphate (R03238, EC 2.7.1.11). Catalysed by 6-phosphofructokinase 1: pfkA.
D-Tagatose 6-phosphate <=> D-Tagatose 1,6-bisphosphate. ITP + D-Tagatose 6-phosphate <=> IDP + D-Tagatose 1,6-bisphosphate (R03239, EC 2.7.1.11). Catalysed by 6-phosphofructokinase 1: pfkA.
myo-Inositol 4-phosphate <=> myo-Inositol. myo-Inositol 4-phosphate + H2O <=> myo-Inositol + Orthophosphate (R01186, EC 3.1.3.25). Catalysed by myo-inositol-1(or 4)-monophosphatase: OAG1_27200.
Glycerone <=> Glycerol. Glycerol + NAD+ <=> Glycerone + NADH + H+ (R01034, EC 1.1.1.6). Catalysed by glycerol dehydrogenase: gldA (OAG1_33570).
4-Aminobutyraldehyde <=> 4-Aminobutanoate. 4-Aminobutyraldehyde + NAD+ + H2O <=> 4-Aminobutanoate + NADH + H+ (R02549, EC 1.2.1.-). Catalysed by 4-guanidinobutyraldehyde dehydrogenase / NAD-dependent aldehyde dehydrogenase: OAG1_02530.
Putrescine <=> 4-Aminobutyraldehyde. Putrescine + Pyruvate <=> 4-Aminobutyraldehyde + L-Alanine (R08714, EC 2.6.1.113). Catalysed by putrescine---pyruvate transaminase: OAG1_02630.
3,4-Dihydroxymandelaldehyde <=> 3,4-Dihydroxyphenylethyleneglycol. 3,4-Dihydroxyphenylethyleneglycol + NAD+ <=> 3,4-Dihydroxymandelaldehyde + NADH + H+ (R04880, EC 1.1.1.1). Catalysed by S-(hydroxymethyl)glutathione dehydrogenase / alcohol dehydrogenase: frmA; acetaldehyde dehydrogenase / alcohol dehydrogenase: OAG1_28700; alcohol dehydrogenase: OAG1_27990.
Creatinine <=> N-Methylhydantoin. Creatinine + H2O <=> N-Methylhydantoin + Ammonia (R02922, EC 3.5.4.21). Catalysed by cytosine/creatinine deaminase: codA.
L-Glutamate 5-semialdehyde <=> L-Glutamate. L-Glutamate 5-semialdehyde + NAD+ + H2O <=> L-Glutamate + NADH + H+ (R00245, EC 1.2.1.88). Catalysed by RHH-type transcriptional regulator, proline utilization regulon repressor / proline dehydrogenase / delta 1-pyrroline-5-carboxylate dehydrogenase: putA.
3'-Phosphoadenylyl sulfate <=> Adenylyl sulfate. 3'-Phosphoadenylyl sulfate + H2O <=> Adenylyl sulfate + Orthophosphate (R00508, EC 3.1.3.7). Catalysed by 3'(2'), 5'-bisphosphate nucleotidase: cysQ-1 (OAG1_03140), cysQ (OAG1_28560).
Lactose <=> alpha-D-Glucose + D-Galactose. Lactose + H2O <=> alpha-D-Glucose + D-Galactose (R01678, EC 3.2.1.23). Catalysed by beta-galactosidase: lacZ (OAG1_14620), OAG1_34130.
Raffinose <=> Sucrose. Raffinose + H2O <=> D-Galactose + Sucrose (R01103, EC 3.2.1.22). Catalysed by alpha-galactosidase: OAG1_14630, OAG1_18700, rafA (OAG1_33830).
Melibiose <=> D-Glucose. Melibiose + H2O <=> D-Galactose + D-Glucose (R01101, EC 3.2.1.22). Catalysed by alpha-galactosidase: OAG1_14630, OAG1_18700, rafA.
D-Gal alpha 1->6D-Gal alpha 1->6D-Glucose <=> D-Galactose. D-Gal alpha 1->6D-Gal alpha 1->6D-Glucose + H2O <=> D-Galactose + Melibiose (R05549, EC 3.2.1.22). Catalysed by alpha-galactosidase: OAG1_14630, OAG1_18700, rafA.
Raffinose <=> Stachyose. Stachyose + H2O <=> Raffinose + D-Galactose (R03634, EC 3.2.1.22). Catalysed by alpha-galactosidase: OAG1_14630, OAG1_18700, rafA.
sn-Glycerol 3-phosphate <=> Glycerone phosphate. sn-Glycerol 3-phosphate + NAD+ <=> Glycerone phosphate + NADH + H+ (R00842, EC 1.1.1.94). Catalysed by glycerol-3-phosphate dehydrogenase (NAD(P)+): gpsA (OAG1_36940).
sn-Glycerol 3-phosphate <=> Glycerone phosphate. sn-Glycerol 3-phosphate + NADP+ <=> Glycerone phosphate + NADPH + H+ (R00844, EC 1.1.1.94). Catalysed by glycerol-3-phosphate dehydrogenase (NAD(P)+): gpsA.
sn-Glycerol 3-phosphate <=> Glycerol. ATP + Glycerol <=> ADP + sn-Glycerol 3-phosphate (R00847, EC 2.7.1.30). Catalysed by glycerol kinase: glpK (OAG1_02270).
sn-Glycerol 3-phosphate <=> Glycerone phosphate. sn-Glycerol 3-phosphate + FAD <=> Glycerone phosphate + FADH2 (R00848, EC 1.1.5.3). Catalysed by glycerol-3-phosphate dehydrogenase: glpD (OAG1_02240).
sn-Glycerol 3-phosphate <=> 1-Acyl-sn-glycerol 3-phosphate. Acyl phosphate + sn-Glycerol 3-phosphate <=> 1-Acyl-sn-glycerol 3-phosphate + Orthophosphate (R12241, EC 2.3.1.275). Catalysed by acyl phosphate:glycerol-3-phosphate acyltransferase: plsY (OAG1_07170).
1-Organyl-2-lyso-sn-glycero-3-phosphocholine <=> 1-Radyl-2-acyl-sn-glycero-3-phosphocholine. 1-Radyl-2-acyl-sn-glycero-3-phosphocholine + H2O <=> 1-Organyl-2-lyso-sn-glycero-3-phosphocholine + Carboxylate (R07387, EC 3.1.1.4). Catalysed by phospholipase A1/A2: OAG1_24550.
N-Acetyl-D-glucosamine 6-phosphate <=> D-Glucosamine 6-phosphate. N-Acetyl-D-glucosamine 6-phosphate + H2O <=> D-Glucosamine 6-phosphate + Acetate (R02059, EC 3.5.1.25). Catalysed by N-acetylglucosamine-6-phosphate deacetylase: OAG1_23510.
Lactosylceramide <=> Globotriaosylceramide. H2O + Globotriaosylceramide <=> D-Galactose + Lactosylceramide (R05961, EC 3.2.1.22). Catalysed by alpha-galactosidase: OAG1_14630, OAG1_18700, rafA.
4-Deoxy-L-threo-hex-4-enopyranuronate <=> 5-Dehydro-4-deoxy-D-glucuronate (R13196, EC 4.2.99.25). Catalysed by unsaturated pyranuronate lyase: kdgF (OAG1_24500).
Ethanolamine <=> Acetaldehyde. Ethanolamine <=> Acetaldehyde + Ammonia (R00749, EC 4.3.1.7). Catalysed by ethanolamine ammonia-lyase large subunit: eutB (OAG1_20500); ethanolamine ammonia-lyase small subunit: eutC (OAG1_20510).
CDP-diacylglycerol <=> Phosphatidylglycerophosphate. CDP-diacylglycerol + sn-Glycerol 3-phosphate <=> CMP + Phosphatidylglycerophosphate (R01801, EC 2.7.8.5). Catalysed by CDP-diacylglycerol---glycerol-3-phosphate 3-phosphatidyltransferase: pgsA (OAG1_22880).
Phosphatidylglycerophosphate <=> Phosphatidylglycerol. Phosphatidylglycerophosphate + H2O <=> Phosphatidylglycerol + Orthophosphate (R02029, EC 3.1.3.27). Catalysed by phosphatidylglycerophosphatase A: pgpA (OAG1_11520).
